Pathway: Mismatch repair - Campylobacter lari RM16701
KEGG pathway clr03430
Organism: Campylobacter lari RM16701 (Prokaryotes > Bacteria > Campylobacterota > Campylobacter)
Projected from a reference pathway through KEGG orthologs, so not all of it need apply to this organism.
Class: Genetic Information Processing > Replication and repair

[Genes]
mutS2 (UPTC16701_1128): DNA mismatch binding protein, MutS2 family [K07456]
rep (UPTC16701_0796): ATP-dependent DNA helicase [K03657; EC 5.6.2.4]
UPTC16701_1025: UvrD/REP family helicase [K03657; EC 5.6.2.4]
xseA (UPTC16701_1318): exodeoxyribonuclease VII, large subunit [K03601; EC 3.1.11.6]
xseB (UPTC16701_1133): exodeoxyribonuclease VII, small subunit [K03602; EC 3.1.11.6]
recJ (UPTC16701_0016): single-stranded DNA-specific exonuclease [K07462; EC 3.1.-.-]
ssb (UPTC16701_0920): single-stranded DNA binding protein [K03111]
dnaE (UPTC16701_0858): DNA polymerase III, alpha subunit [K02337; EC 2.7.7.7]
dnaN (UPTC16701_0002): DNA polymerase III, beta subunit [K02338; EC 2.7.7.7]
dnaX (UPTC16701_0468): DNA polymerase III, gamma and tau subunits [K02343; EC 2.7.7.7]
holA (UPTC16701_0918): DNA polymerase III, delta subunit [K02340; EC 2.7.7.7]
holB (UPTC16701_0677): DNA polymerase III, delta prime subunit [K02341; EC 2.7.7.7]
dnaQ (UPTC16701_0996): DNA polymerase III, epsilon subunit [K02342; EC 2.7.7.7]
ligA (UPTC16701_0679): DNA ligase, NAD-dependent [K01972; EC 6.5.1.2]
